One subsystem of Path2Models BMID000000142419, a genome-scale metabolic model of Desulfosporosinus meridiei (strain ATCC BAA-275 / DSM 13257 / NCIMB 13706 / S10): 25 reactions and 34 genes.
The model assigns no subsystems; reactions are grouped by the KEGG pathway of their KEGG reaction, so a group may be only a fragment of its pathway. Arrows are two-way because the pipeline did not curate directions.

- H(+) + oxalatosuccinate(3-) <-> CO(2) + 2-oxoglutarate in the intracellular. oxalosuccinate carboxy-lyase (2-oxoglutarate-forming) (EC 1.1.1.41, 1.1.1.42, 4.1.1.-), encoded by Desmer_1498.
- 2 H(+) + CO(2) + 2 reduced ferredoxin + succinyl-CoA(5-) <-> CoA + 2 oxidized ferredoxin + 2-oxoglutarate in the intracellular. 2-oxoglutarate:ferredoxin oxidoreductase (decarboxylating) (EC 1.2.7.3), encoded by Desmer_3161 or Desmer_3162 or Desmer_3163 or Desmer_3164 or Desmer_1926 or Desmer_3859.
- NAD(+) + isocitrate(3-) <-> NADH(2-) + CO(2) + 2-oxoglutarate in the intracellular. Isocitrate:NAD+ oxidoreductase (decarboxylating) (EC 1.1.1.286, 1.1.1.41), encoded by Desmer_1498.
- 2 H(+) + 2-oxoglutarate + Thiamine diphosphate <-> CO(2) + 3-Carboxy-1-hydroxypropyl-ThPP in the intracellular. R00621 (EC 1.2.4.2), encoded by Desmer_1926 or Desmer_3161 or Desmer_3162 or Desmer_3163 or Desmer_3164 or Desmer_3859.
- [Dihydrolipoyllysine-residue succinyltransferase] S-succinyldihydrolipoyllysine + Thiamine diphosphate <-> 3-Carboxy-1-hydroxypropyl-ThPP + Enzyme N6-(lipoyl)lysine in the intracellular. R03316 (EC 1.2.4.2), encoded by Desmer_1926 or Desmer_3161 or Desmer_3162 or Desmer_3163 or Desmer_3164 or Desmer_3859.
- H(+) + NADH(2-) + Enzyme N6-(lipoyl)lysine <-> dihydrolipoylprotein + NAD(+) in the intracellular. enzyme N6-(dihydrolipoyl)lysine:NAD+ oxidoreductase (EC 1.8.1.4), encoded by Desmer_1926 or Desmer_3859 or Desmer_3161 or Desmer_3162 or Desmer_3163 or Desmer_3164.
- dihydrolipoylprotein + succinyl-CoA(5-) <-> CoA + [Dihydrolipoyllysine-residue succinyltransferase] S-succinyldihydrolipoyllysine in the intracellular. succinyl-CoA:enzyme N6-(dihydrolipoyl)lysine S-succinyltransferase (EC 2.3.1.61), encoded by Desmer_1926 or Desmer_3161 or Desmer_3162 or Desmer_3163 or Desmer_3164 or Desmer_3859.
- dihydrolipoylprotein + acetyl-CoA(4-) <-> CoA + [Dihydrolipoyllysine-residue acetyltransferase] S-acetyldihydrolipoyllysine in the intracellular. acetyl-CoA:enzyme N6-(dihydrolipoyl)lysine S-acetyltransferase (EC 2.3.1.12), encoded by Desmer_1926 or Desmer_3859.
- H(+) + [Dihydrolipoyllysine-residue acetyltransferase] S-acetyldihydrolipoyllysine + Thiamine diphosphate <-> 2-Hydroxyethyl-ThPP + Enzyme N6-(lipoyl)lysine in the intracellular. R03270 (EC 1.2.4.1), encoded by Desmer_1926 or Desmer_3859.
- H(+) + H(+) + pyruvate + Thiamine diphosphate <-> CO(2) + 2-Hydroxyethyl-ThPP in the intracellular. pyruvate:thiamin diphosphate acetaldehydetransferase (decarboxylating) (EC 1.2.4.1, 2.2.1.6, 4.1.1.1), encoded by Desmer_2796 or Desmer_2797 or Desmer_3132 or Desmer_3133 or Desmer_3333 or Desmer_1926 or Desmer_3859.
- CO(2) + ADP + phosphoenolpyruvate <-> ATP + oxaloacetate in the intracellular. ATP:oxaloacetate carboxy-lyase (transphosphorylating;phosphoenolpyruvate-forming) (EC 4.1.1.49), encoded by Desmer_1239.
- H2O + acetyl-CoA(4-) + oxaloacetate <-> H(+) + CoA + citrate in the intracellular. acetyl-CoA:oxaloacetate C-acetyltransferase (thioester-hydrolysing) (EC 2.3.3.1, 2.3.3.3, 4.1.3.7), encoded by Desmer_3118 or Desmer_0197 or Desmer_4253 or Desmer_4254 or Desmer_4255.
- H2O + cis-aconitate(3-) <-> citrate in the intracellular. citrate hydro-lyase (cis-aconitate-forming) (EC 4.2.1.3, 4.2.1.4), encoded by Desmer_2869.
- CoA + citrate + ATP <-> acetyl-CoA(4-) + oxaloacetate + ADP + phosphate in the intracellular. acetyl-CoA:oxaloacetate C-acetyltransferase [(pro-S)-carboxymethyl-forming, ADP-phosphorylating] (EC 2.3.3.8, 4.1.3.6), encoded by Desmer_3118 or Desmer_0197 or Desmer_4253 or Desmer_4254 or Desmer_4255.
- H(+) + CO(2) + reduced ferredoxin + acetyl-CoA(4-) <-> CoA + oxidized ferredoxin + pyruvate in the intracellular. pyruvate:ferredoxin 2-oxidoreductase (CoA-acetylating) (EC 1.2.7.-, 1.2.7.1), encoded by Desmer_1926 or Desmer_3087 or Desmer_3859 or Desmer_4389 or Desmer_0023 or Desmer_3574.
- pyruvate + ATP + bicarbonate <-> H(+) + oxaloacetate + ADP + phosphate in the intracellular. Pyruvate:carbon-dioxide ligase (ADP-forming) (EC 6.4.1.1), encoded by Desmer_3229 or Desmer_1021.
- H(+) + oxaloacetate + GTP <-> CO(2) + GDP(2-) + phosphoenolpyruvate in the intracellular. GTP:oxaloacetate carboxy-lyase (adding GTP;phosphoenolpyruvate-forming) (EC 4.1.1.32), encoded by Desmer_1239.
- H(+) + CO(2) + phosphoenolpyruvate + IDP <-> ITP(3-) + oxaloacetate in the intracellular. ITP:oxaloacetate carboxy-lyase (adding ITP; phosphoenolpyruvate-forming) (EC 4.1.1.32, 4.1.1.49), encoded by Desmer_1239.
- H(+) + phosphate + IDP + succinyl-CoA(5-) <-> CoA + succinate(2-) + ITP(3-) in the intracellular. Succinate:CoA ligase (IDP-forming) (EC 6.2.1.4), encoded by Desmer_0194 or Desmer_0196 or Desmer_0853 or Desmer_0854.
- ADP + phosphate + succinyl-CoA(5-) <-> CoA + succinate(2-) + ATP in the intracellular. Succinate:CoA ligase (ADP-forming) (EC 6.2.1.4, 6.2.1.5), encoded by Desmer_0194 or Desmer_0196 or Desmer_0853 or Desmer_0854.
- H(+) + CoA + succinate(2-) + GTP <-> GDP(2-) + phosphate + succinyl-CoA(5-) in the intracellular. Succinate:CoA ligase (GDP-forming) (EC 6.2.1.4), encoded by Desmer_0194 or Desmer_0196 or Desmer_0853 or Desmer_0854.
- succinate(2-) + Ubiquinone <-> Ubiquinol + fumarate(2-) in the intracellular. Succinate:ubiquinone oxidoreductase (EC 1.3.5.1), encoded by Desmer_1633 or Desmer_1634 or Desmer_1635.
- H2O + fumarate(2-) <-> (S)-malate in the intracellular. (S)-malate hydro-lyase (fumarate-forming) (EC 4.2.1.2), encoded by Desmer_4246 or Desmer_4247.
- H(+) + oxalatosuccinate(3-) + NADPH <-> NADP(+) + isocitrate(3-) in the intracellular. Isocitrate:NADP+ oxidoreductase (EC 1.1.1.42), encoded by Desmer_1498.
- H2O + cis-aconitate(3-) <-> isocitrate(3-) in the intracellular. isocitrate hydro-lyase (cis-aconitate-forming) (EC 4.2.1.3), encoded by Desmer_2869.

Genes: Desmer_1926, Desmer_3859, Desmer_3161, Desmer_3162, Desmer_3163, Desmer_3164, Desmer_1239, Desmer_0194, Desmer_0196, Desmer_0853, Desmer_0854, Desmer_1498, Desmer_4246, Desmer_4247, Desmer_2869, Desmer_3118, Desmer_0197, Desmer_4253, Desmer_4254, Desmer_4255, Desmer_3229, Desmer_1021, Desmer_2796, Desmer_2797, Desmer_3132, Desmer_3133, Desmer_3333, Desmer_3087, Desmer_4389, Desmer_0023, Desmer_3574, Desmer_1633, Desmer_1634, Desmer_1635

Subsystem: Citrate cycle (TCA cycle)